Carbohydrate Metabolism in an organism or community that the file does not name
Subsystem of SRR9222101.asm1 (Gibbons-Lab/2021_microbiome_course_data), a genome-scale metabolic model of an organism or community that the file does not name. It holds 6 reactions and 4 genes.
The model file names no subsystems; reactions are grouped by the subsystem or pathway that their identifiers have in BiGG, VMH, KEGG or MetaCyc, so a group may be only a fragment of its pathway.

1. 6-phospho-beta-galactosidase
   H2O + Lactose-6-phosphate <=> D-Galactose 6-phosphate + Beta-D-Glucose  (cytosol)
   Genes: k141_70_15

2. ATP D-glucose 6-phosphotransferase
   ATP + Beta-D-Glucose => ADP + Beta D glucose 6 phosphate + H+  (cytosol)
   Genes: k141_77_360

3. Arbutin 6-phosphate glucohydrolase
   Arbutin 6-phosphate + H2O => Beta D glucose 6 phosphate + Hydroquinone  (cytosol)
   Genes: k141_70_15

4. N-acetyl-D-mannosamine kinase
   N-Acetyl-D-mannosamine + ATP => N-Acetyl-D-mannosamine 6-phosphate + ADP + H+  (cytosol)
   Genes: k141_24_22

5. Hexokinase (D-glucose:ATP)
   ATP + D-Glucose => ADP + D-Glucose 6-phosphate + H+  (cytosol)
   Genes: k141_77_360

6. Tagatose-6-phosphate kinase
   ATP + D-Tagatose 6-phosphate => ADP + D-Tagatose 1,6-biphosphate + H+  (cytosol)
   Genes: k141_5_102